One subsystem of Genome-scale model of Yarrowia lipolytica W29 (yhong075-sketch/iyali26_gem), a genome-scale metabolic model of Yarrowia lipolytica: 3 reactions.

- succinyl-CoA [mitochondria] <-> Succinyl-CoA [cytoplasm] + 5 H+_p+1 [cytoplasm]. Succinyl-CoA transport, no gene assigned.
- 3-methylbutanoyl-CoA [mitochondria] <-> 3-Methylbutanoyl-CoA [cytoplasm] + 4 H+_p+1 [cytoplasm]. 3-Methylbutanoyl-CoA transport, no gene assigned.
- 3-methylcrotonyl-CoA [mitochondria] <-> 3-Methylcrotonyl-CoA [cytoplasm]. 3-Methylcrotonyl-CoA transport, no gene assigned.

Subsystem: Transport,